AGORA2 Escherichia coli OK1180: Histidine metabolism
Organism: Escherichia coli OK1180
12 reactions and 9 genes.

1. ATP phosphoribosyltransferase (ATPPRT), EC 2.4.2.17
   ATP + 5-Phospho-alpha-D-ribose 1-diphosphate -> Diphosphate + 1-(5-Phosphoribosyl)-ATP  (cytosol)
   Genes: 670904.4.4307_1.peg

2. phosphoribosyl-ATP pyrophosphatase (PRATPP), EC 3.6.1.31
   H2O + 1-(5-Phosphoribosyl)-ATP -> H+ + Diphosphate + 1-(5-Phosphoribosyl)-AMP  (cytosol)
   Genes: 670904.4.4300_5_4.peg

3. phosphoribosyl-AMP cyclohydrolase (PRAMPC), EC 3.5.4.19
   H2O + 1-(5-Phosphoribosyl)-AMP -> 1-(5-Phosphoribosyl)-5-[(5-phosphoribosylamino)methylideneamino]imidazole-4-carboxamide  (cytosol)
   Genes: 670904.4.4300_5_4.peg

4. 1-(5-phosphoribosyl)-5-[(5-phosphoribosylamino)methylideneamino)imidazole-4-carboxamide isomerase (PRMICI), EC 5.3.1.16
   1-(5-Phosphoribosyl)-5-[(5-phosphoribosylamino)methylideneamino]imidazole-4-carboxamide <-> 5-[(5-phospho-1-deoxyribulos-1-ylamino)methylideneamino]-1-(5-phosphoribosyl)imidazole-4-carboxamide  (cytosol)
   Genes: 670904.4.4302_6.peg

5. Imidazole-glycerol-3-phosphate synthase (IG3PS), EC 2.4.2.-
   L-glutamine + 5-[(5-phospho-1-deoxyribulos-1-ylamino)methylideneamino]-1-(5-phosphoribosyl)imidazole-4-carboxamide -> 5-Amino-1-(5-Phospho-D-ribosyl)imidazole-4-carboxamide + D-erythro-1-(Imidazol-4-yl)glycerol 3-phosphate + L-glutamate + H+  (cytosol)
   Genes: 670904.4.4303_7.peg

6. imidazoleglycerol-phosphate dehydratase (IGPDH), EC 4.2.1.19
   D-erythro-1-(Imidazol-4-yl)glycerol 3-phosphate -> H2O + 3-(Imidazol-4-yl)-2-oxopropyl phosphate  (cytosol)
   Genes: 670904.4.4304_11_8.peg

7. Histidinol-phosphate aminotransferase (EC 2.6.1.9) (HSTPTr)
   2-Oxoglutarate + L-Histidinol phosphate <-> L-glutamate + 3-(Imidazol-4-yl)-2-oxopropyl phosphate  (cytosol)
   Genes: 670904.4.4305_9.peg

8. histidinol-phosphatase (HISTP), EC 3.1.3.15
   H2O + L-Histidinol phosphate -> L-Histidinol + phosphate  (cytosol)
   Genes: 670904.4.4304_11_8.peg

9. histidinol dehydrogenase (HISTD), EC 1.1.1.23
   H2O + L-Histidinol + 2 NAD+ -> 3 H+ + L-histidine + 2 NADH  (cytosol)
   Genes: 670904.4.4306_15.peg

10. L-histidinol:NAD+ oxidoreductase (HISTDOX)
   L-Histidinol + NAD+ <-> H+ + L-Histidinal + NADH  (cytosol)
   Genes: ECOK1180_RS06330

11. L-histidinal:NAD+ oxidoreductase (HISTLOX)
   H2O + L-Histidinal + NAD+ -> 2 H+ + L-histidine + NADH  (cytosol)
   Genes: ECOK1180_RS06330

12. iad[c] amidohydrolase (INHINDH), EC 3.5.1.4
   H2O + Indole-3-acetamide -> indole-3-acetate + Ammonium  (cytosol)
   Genes: ECOK1180_RS12435